One subsystem of SRR9206247.asm1 (Gibbons-Lab/2021_microbiome_course_data), a genome-scale metabolic model of an organism or community that the file does not name: 5 reactions and 3 genes.
The model file names no subsystems; reactions are grouped by the subsystem or pathway that their identifiers have in BiGG, VMH, KEGG or MetaCyc, so a group may be only a fragment of its pathway.

reaction | equation | compartment | EC | gene rule | PMID
Nicotinate-mononucleotide adenylyltransferase | ATP + Deamino-NAD+ + L-Glutamine + H2O => AMP + L-Glutamate + H+ + NAD+ + Diphosphate | cytosol | 6.3.5.1 | k141_127_36 | -
Nicotinamide ribonucleotide phosphohydrolase | H2O + NMN => Phosphate + N Ribosylnicotinamide | cytosol | 3.1.3.-, 3.1.3.5 | k141_33_16 | -
Purine nucleoside phosphorylase | Phosphate + N Ribosylnicotinamide <=> H+ + Nicotinamide + Alpha-D-Ribose 1-phosphate | cytosol | 2.4.2.1 | k141_165_15 | -
Nucleotide phosphatase | H+ + Nicotinate + Alpha-D-Ribose 1-phosphate => Nicotinate D-ribonucleoside + Phosphate | cytosol | 2.4.2.1 | k141_165_15 | -
5'-nucleotidase | H2O + Nicotinate D-ribonucleotide => Nicotinate D-ribonucleoside + Phosphate | cytosol | 3.1.3.-, 3.1.3.5 | k141_33_16 | -

Genes: k141_127_36, k141_33_16, k141_165_15

Subsystem: NAD Metabolism